Exchange and demand reactions in Lactobacillus kitasatonis DSM 16761 = JCM 1039
Subsystem of Lactobacillus kitasatonis DSM 16761 = JCM 1039 (Tjmoutinho/Lactobacillus), a genome-scale metabolic model of Lactobacillus kitasatonis DSM 16761 = JCM 1039. It holds 90 reactions.

Boundary reactions, extracellular, both ways: H+; L-methionine R-oxide; Pb; Glycine; L-alanylglycine; ala-L-Thr-L; ala-L-glu-L; Salicin; Cd2+; GLUM; D-Fructose; Glycerol-3-phosphate; H2O; Cu2+; D-Mannitol; Cys-Gly; NH3; L-Arginine; Ornithine; Maltose; Glycerol; Gly-Met; Phosphate; L-Methionine; Zn2+; ala-L-asp-L; Sucrose; Dulcose; Gly-Phe; D-Serine; L-Serine; D-Methionine; N-Acetyl-D-glucosamine; Gly-Cys; Ursin; XAN; Gly-Gln; Riboflavin; Sorbitol; D-Alanine; Mg; D-Mannose; Gly-Tyr; fe3; Na+; Co2+; L-Methionine S-oxide; Hg2+; Ala-Leu; gly-asp-L; D-Glucose; TRHL; HYXN; gly-pro-L; Gly-Leu; O2; gly-glu-L; Ala-Gln; Uracil; L-Glutamine; met-L-ala-L; gly-asn-L; K+; Ala-His; Thiamin; CELB; CO2; L-Valine; Folate; Adenosine; Heme; meso-2,6-Diaminopimelate; Cobinamide; L-Tryptophan; Thymidine; Spermidine; CoA; Menaquinone 7; Mn2+; Ca2+; Putrescine; L-Lysine; Sulfate; ocdca; Guanosine; Cl-; NADP; L-Isoleucine; Dephospho-CoA.

Boundary reactions, cytosol, both ways: Biomass.